One subsystem of AGORA2 Pseudomonas aeruginosa SJTD 1, a genome-scale metabolic model of Pseudomonas aeruginosa SJTD 1, version 2.01: 20 reactions and 15 genes.
Reactions are grouped by the subsystem they have in other AGORA2 strains.

1. 8-amino-7-oxononanoate synthase, EC 2.3.1.47
   L-alanine + H+ + Pimeloyl-CoA <=> 8-Amino-7-oxononanoate + CO2 + CoA  (cytoplasm)

2. adenosylmethionine-8-amino-7-oxononanoate transaminase, EC 2.6.1.62
   8-Amino-7-oxononanoate + S-Adenosyl-L-methionine <=> S-Adenosyl-4-methylthio-2-oxobutanoate + 7,8-Diaminononanoate  (cytoplasm)
   Genes: 1193501.3.1285.peg

3. dethiobiotin synthase, EC 6.3.3.3
   ATP + CO2 + 7,8-Diaminononanoate => ADP + Dethiobiotin + 3 H+ + phosphate  (cytoplasm)
   Genes: 1193501.3.1931.peg

4. Biotin synthase, EC 2.8.1.6
   S-Adenosyl-L-methionine + Dethiobiotin + Sulfur => Biotin + 5-Deoxyadenosine + H+ + L-methionine  (cytoplasm)
   Genes: 1193501.3.1927.peg

5. Biotin-amide amidohydrolase
   Biotin amide + H2O <=> Biotin + Ammonium  (cytoplasm)
   Genes: WP_014603399.1 or A214_RS06655 or WP_003121330.1 or A214_RS05695

6. Biotin-[Acetyl Coenzyme A-Carboxylase] Ligase, EC 6.2.1.11, 6.3.4.10, 6.3.4.11, 6.3.4.15, 6.3.4.9
   ATP + Biotin + H+ => Biotinyl-5-AMP + Diphosphate  (cytoplasm)
   Genes: A214_RS19125 or WP_017149010.1 or A214_RS02285

7. biotin-[acetyl-CoA-carboxylase] ligase, irreversible, EC 6.2.1.11, 6.3.4.9, 6.3.4.10, 6.3.4.11, 6.3.4.15
   Biotinyl-5-AMP + Diphosphate => ATP + Biotin + H+  (cytoplasm)
   Genes: A214_RS19125 or A214_RS02285 or WP_017149010.1

8. Holocarboxylase Synthestase (Biotin Protein Ligase)
   Apocarboxylase (Lys residue) + Biotinyl-5-AMP => AMP + Holocarboxylase (biotin covalent bound to Lys residue of apoC) + H+  (cytoplasm)
   Genes: WP_017149010.1 or A214_RS02285 or A214_RS19125

9. biotin-carboxyl-carrier-protein:carbon-dioxide ligase (ADP-forming)
   Holocarboxylase (biotin covalent bound to Lys residue of apoC) + ATP + Bicarbonate => ADP + Carboxybiotin-carboxyl-carrier protein + H+ + phosphate  (cytoplasm)
   Genes: (A214_RS01465 and A214_RS08485 and unknown gene and A214_RS08490) or WP_003117624.1

10. Biotinidase (Biotin), EC 3.5.1.12
   Biocytin + H2O => Biotin + L-lysine  (cytoplasm)
   Genes: WP_014603399.1 or A214_RS06655 or WP_003121330.1 or A214_RS05695

11. Malonyl-CoA methyltransferase BioC, EC 2.1.1.197
   S-Adenosyl-L-methionine + Malonyl-CoA => S-Adenosyl-L-homocysteine + Malonyl-CoA methyl ester  (cytoplasm)

12. Malonyl-CoA condensation catalyzed by FabH
   H+ + Malonyl-[acyl-carrier protein] + Malonyl-CoA methyl ester => 3-ketoglutaryl-ACP methyl ester + CO2 + CoA  (cytoplasm)

13. 3-ketoacyl-ACP-reductase (FabG)
   3-ketoglutaryl-ACP methyl ester + H+ + NADPH => 3-hydroxyglutaryl-ACP methyl ester + NADP+  (cytoplasm)

14. 3-hydroxyacyl-ACP-dehydratase (FabZ)
   3-hydroxyglutaryl-ACP methyl ester => Enoylglutaryl-ACP methyl ester + H2O  (cytoplasm)

15. Enoyl-ACP-reductase (FabI)
   Enoylglutaryl-ACP methyl ester + H+ + NADPH => Glutaryl-ACP methyl ester + NADP+  (cytoplasm)

16. Glutaryl-ACP condensation catalyzed by FabB or FabF
   Glutaryl-ACP methyl ester + H+ + Malonyl-[acyl-carrier protein] => 3-ketopimeloyl-ACP methyl ester + acyl carrier protein + CO2  (cytoplasm)

17. 3-ketoacyl-ACP-reductase (FabG)
   3-ketopimeloyl-ACP methyl ester + H+ + NADPH => 3-hydroxypimeloyl-ACP methyl ester + NADP+  (cytoplasm)

18. 3-hydroxyacyl-ACP-dehydratase (FabZ)
   3-hydroxypimeloyl-ACP methyl ester => Enoylpimeloyl-ACP methyl ester + H2O  (cytoplasm)

19. Enoyl-ACP-reductase (FabI)
   Enoylpimeloyl-ACP methyl ester + H+ + NADPH => NADP+ + Pimeloyl-ACP methyl ester  (cytoplasm)

20. Cleavage of ester from pimeloyl-ACP methyl ester (BioH), EC 3.1.1.85
   H2O + Pimeloyl-ACP methyl ester => H+ + methanol + Pimeloyl-ACP  (cytoplasm)
   Genes: 1193501.3.1929_4.peg

Genes: 1193501.3.1285.peg, WP_014603399.1, A214_RS06655, WP_003121330.1, A214_RS05695, A214_RS19125, WP_017149010.1, A214_RS02285, A214_RS01465, A214_RS08485, A214_RS08490, WP_003117624.1, 1193501.3.1927.peg, 1193501.3.1931.peg, 1193501.3.1929_4.peg

Subsystem: Biotin metabolism